One subsystem of Generated by homology with MetaCyc database (JunGeng/Microbiota-D3), a genome-scale metabolic model of an organism or community that the file does not name: 5 reactions and 3 genes.

1. hydroxyethylthiazole kinase, EC 2.7.1.50
   ATP + 5-(2-hydroxyethyl)-4-methylthiazole → ADP + H+ + 4-methyl-5-(2-phosphooxyethyl)thiazole  (system)
   Genes: WP_024854276.1

2. TMP diphosphorylase;thiamine-phosphate diphosphorylase;thiamine monophosphate pyrophosphorylase;thiamine phosphate synthase, EC 2.5.1.3
   4-amino-2-methyl-5-(diphosphooxymethyl)pyrimidine + H+ + 4-methyl-5-(2-phosphooxyethyl)thiazole → diphosphate + thiamine phosphate  (system)
   Genes: WP_024854277.1

3. thiamine pyrophosphokinase, EC 2.7.6.2
   ATP + thiamine → AMP + H+ + thiamine diphosphate  (system)
   Genes: WP_024854313.1

4. HMP kinase;4-amino-2-methyl-5-hydroxymethylpyrimidine kinase;hydroxymethylpyrimidine (HMP) kinase, EC 2.7.1.49
   ATP + 4-amino-2-methyl-5-pyrimidinemethanol → ADP + 4-amino-2-methyl-5-(phosphooxymethyl)pyrimidine + H+  (system)
   Genes: WP_024854277.1

5. 4-amino-2-methyl-5-phosphomethylpyrimidine kinase;HMP-P kinase;4-amino-2-methyl-5-hydroxymethylpyrimidine phosphate kinase;hydroxymethylpyrimidine phosphate (HMP-P) kinase, EC 2.7.4.7
   4-amino-2-methyl-5-(phosphooxymethyl)pyrimidine + ATP → ADP + 4-amino-2-methyl-5-(diphosphooxymethyl)pyrimidine  (system)
   Genes: WP_024854277.1

Subsystem: thiamine salvage IV (yeast)